Transport, periplasmatic in Escherichia coli E1520 (part 3 of 6)
Subsystem of AGORA2 Escherichia coli E1520, a genome-scale metabolic model of Escherichia coli E1520, version 2.01. It holds 1159 reactions.

378. cerivastatin-M23 diffusion extracellular to periplasm (CRVSM23tex)
   cerivastatin-M23 [extracellular space] ⇌ cerivastatin-M23 [periplasm]

379. cytosine diffusion extracellular to periplasm (CSNtex)
   cytosine [extracellular space] ⇌ cytosine [periplasm]

380. cytosine transport in via proton symport, periplasmatic (CSNt2pp)
   cytosine [periplasm] + proton [periplasm] → cytosine [cytosol] + proton [cytosol]

381. crotonobetaine diffusion extracellular to periplasm (CTBTtex)
   crotonobetaine [extracellular space] ⇌ crotonobetaine [periplasm]

382. Crotonobetaine transport, periplasmatic (CTBTtpp)
   crotonobetaine [cytosol] → crotonobetaine [periplasm]

383. Cu2+ diffusion extracellular to periplasm (CU2tex)
   Cu2+ [extracellular space] ⇌ Cu2+ [periplasm]

384. Copper transport via ABC system, periplasmatic (Cuabcpp)
   ATP [cytosol] + Cu2+ [periplasm] + Water [cytosol] → ADP [cytosol] + Cu2+ [cytosol] + proton [cytosol] + hydrogenphosphate [cytosol]

385. Copper export via ATPase, periplasmatic (Cut1pp)
   ATP [cytosol] + Cu2+ [cytosol] + Water [cytosol] → ADP [cytosol] + Cu2+ [periplasm] + proton [cytosol] + hydrogenphosphate [cytosol]

386. cerivastatin-M1-glucuronide diffusion extracellular to periplasm (CVM1GLUCtex)
   cerivastatin-M1-glucuronide [extracellular space] ⇌ cerivastatin-M1-glucuronide [periplasm]

387. Glucuronate transport in via proton symport cerivastatin-M1-glucuronide, periplasmatic (CVM1GLUCt2pp)
   cerivastatin-M1-glucuronide [periplasm] + proton [periplasm] → cerivastatin-M1-glucuronide [cytosol] + proton [cytosol]

388. cerivastatin-M23-glucuronide diffusion extracellular to periplasm (CVM23GLUCtex)
   cerivastatin-M23-glucuronide [extracellular space] ⇌ cerivastatin-M23-glucuronide [periplasm]

389. Glucuronate transport in via proton symport cerivastatin-M23-glucuronide, periplasmatic (CVM23GLUCt2pp)
   cerivastatin-M23-glucuronide [periplasm] + proton [periplasm] → cerivastatin-M23-glucuronide [cytosol] + proton [cytosol]

390. Cyanate diffusion extracellular to periplasm (CYNTtex)
   Cyanate [extracellular space] ⇌ Cyanate [periplasm]

391. Cyanate transport via proton symport, periplasmatic (CYNTt2pp)
   Cyanate [periplasm] + proton [periplasm] → Cyanate [cytosol] + proton [cytosol]

392. Cytidine diffusion extracellular to periplasm (CYTDtex)
   Cytidine [extracellular space] ⇌ Cytidine [periplasm]

393. cytidine transport in via proton symport, periplasmatic (CYTDt2pp)
   Cytidine [periplasm] + proton [periplasm] → Cytidine [cytosol] + proton [cytosol]

394. Cytidine Transport in via Sodium Symport, periplasmatic (CYTDt4pp)
   Cytidine [periplasm] + Sodium [periplasm] → Cytidine [cytosol] + Sodium [cytosol]

395. Clonazepam diffusion extracellular to periplasm (CZPtex)
   Clonazepam [extracellular space] ⇌ Clonazepam [periplasm]

396. Deaminated Amiodarone Glucuronide (M14) diffusion extracellular to periplasm (DAA_GLCtex)
   Deaminated Amiodarone Glucuronide (M14) [extracellular space] ⇌ Deaminated Amiodarone Glucuronide (M14) [periplasm]

397. Glucuronate transport in via proton symport Deaminated Amiodarone Glucuronide (M14), periplasmatic (DAA_GLCt2pp)
   Deaminated Amiodarone Glucuronide (M14) [periplasm] + proton [periplasm] → Deaminated Amiodarone Glucuronide (M14) [cytosol] + proton [cytosol]

398. beta-glucuronidase reaction product export Deaminated Amiodarone (M5), periplasmatic (DAAtepp)
   Deaminated Amiodarone (M5) [cytosol] → Deaminated Amiodarone (M5) [periplasm]

399. Deaminated Amiodarone (M5) diffusion extracellular to periplasm (DAAtex)
   Deaminated Amiodarone (M5) [extracellular space] ⇌ Deaminated Amiodarone (M5) [periplasm]

400. 2-deoxyadenosine diffusion extracellular to periplasm (DAD_2tex)
   2-deoxyadenosine [extracellular space] ⇌ 2-deoxyadenosine [periplasm]

401. deoxyadenosine transport in via proton symport reversible, periplasmatic (DADNt2rpp)
   2-deoxyadenosine [periplasm] + proton [periplasm] ⇌ 2-deoxyadenosine [cytosol] + proton [cytosol]

402. Diclofenac Acyl Glucuronide diffusion extracellular to periplasm (DCF_GLCtex)
   Diclofenac Acyl Glucuronide [extracellular space] ⇌ Diclofenac Acyl Glucuronide [periplasm]

403. Glucuronate transport in via proton symport Diclofenac Acyl Glucuronide, periplasmatic (DCF_GLCt2pp)
   Diclofenac Acyl Glucuronide [periplasm] + proton [periplasm] → Diclofenac Acyl Glucuronide [cytosol] + proton [cytosol]

404. beta-glucuronidase reaction product export Diclofenac, periplasmatic (DCFtepp)
   Diclofenac [cytosol] → Diclofenac [periplasm]

405. Diclofenac diffusion extracellular to periplasm (DCFtex)
   Diclofenac [extracellular space] ⇌ Diclofenac [periplasm]

406. deoxycholic acid diffusion extracellular to periplasm (DCHACtex)
   deoxycholic acid [extracellular space] ⇌ deoxycholic acid [periplasm]

407. Deoxycytidine diffusion extracellular to periplasm (DCYTtex)
   Deoxycytidine [extracellular space] ⇌ Deoxycytidine [periplasm]

408. deoxycytidine transport in via proton symport reversible, periplasmatic (DCYTt2rpp)
   Deoxycytidine [periplasm] + proton [periplasm] ⇌ Deoxycytidine [cytosol] + proton [cytosol]

409. Di-N-Desethylamiodarone Glucuronide Conjugate (DDEA_Glc)  diffusion extracellular to periplasm (DDEA_GLCtex)
   Di-N-Desethylamiodarone Glucuronide Conjugate (DDEA_Glc) [extracellular space] ⇌ Di-N-Desethylamiodarone Glucuronide Conjugate (DDEA_Glc) [periplasm]

410. Glucuronate transport in via proton symport Di-N-Desethylamiodarone Glucuronide Conjugate (DDEA_Glc), periplasmatic (DDEA_GLCt2pp)
   Di-N-Desethylamiodarone Glucuronide Conjugate (DDEA_Glc) [periplasm] + proton [periplasm] → Di-N-Desethylamiodarone Glucuronide Conjugate (DDEA_Glc) [cytosol] + proton [cytosol]

411. beta-glucuronidase reaction product export Di-N-Desethylamiodarone (DDEA), periplasmatic (DDEAtepp)
   Di-N-Desethylamiodarone (DDEA) [cytosol] → Di-N-Desethylamiodarone (DDEA) [periplasm]

412. Di-N-Desethylamiodarone (DDEA)  diffusion extracellular to periplasm (DDEAtex)
   Di-N-Desethylamiodarone (DDEA) [extracellular space] ⇌ Di-N-Desethylamiodarone (DDEA) [periplasm]

413. Desmethylastemozole Glucuronide diffusion extracellular to periplasm (DES_ASTZL_GLCtex)
   Desmethylastemozole Glucuronide [extracellular space] ⇌ Desmethylastemozole Glucuronide [periplasm]

414. Glucuronate transport in via proton symport Desmethylastemozole Glucuronide, periplasmatic (DES_ASTZL_GLCt2pp)
   Desmethylastemozole Glucuronide [periplasm] + proton [periplasm] → Desmethylastemozole Glucuronide [cytosol] + proton [cytosol]

415. beta-glucuronidase reaction product export Desmethylastemizole, periplasmatic (DES_ASTZLtepp)
   Desmethylastemizole [cytosol] → Desmethylastemizole [periplasm]

416. Desmethylastemizole diffusion extracellular to periplasm (DES_ASTZLtex)
   Desmethylastemizole [extracellular space] ⇌ Desmethylastemizole [periplasm]

417. Gemcitabine diffusion extracellular to periplasm (DFDCYTDtex)
   Gemcitabine [extracellular space] ⇌ Gemcitabine [periplasm]

418. Cytidine Deaminase (Gemcitabine), periplasmatic (DFDCYTDDepp)
   Gemcitabine + Water + proton → 2,2-Difluorodeoxyuridine + Ammonium  (periplasm)

419. 2,2-Difluorodeoxyuridine diffusion extracellular to periplasm (DFDURItex)
   2,2-Difluorodeoxyuridine [extracellular space] ⇌ 2,2-Difluorodeoxyuridine [periplasm]

420. glycochenodeoxycholate diffusion extracellular to periplasm (DGCHOLtex)
   glycochenodeoxycholate [extracellular space] ⇌ glycochenodeoxycholate [periplasm]

421. Deoxyguanosine diffusion extracellular to periplasm (DGSNtex)
   Deoxyguanosine [extracellular space] ⇌ Deoxyguanosine [periplasm]

422. deoxyguanosine transport in via proton symport, periplasmatic (DGSNt2pp)
   Deoxyguanosine [periplasm] + proton [periplasm] → Deoxyguanosine [cytosol] + proton [cytosol]

423. 2,3-dihydroxicinnamic acid diffusion extracellular to periplasm (DHCINNMtex)
   2,3-dihydroxicinnamic acid [extracellular space] ⇌ 2,3-dihydroxicinnamic acid [periplasm]

424. 2,3-dihydroxicinnamic acid transport in via proton symport reversible, periplasmatic (DHCINNMt2rpp)
   2,3-dihydroxicinnamic acid [periplasm] + proton [periplasm] ⇌ 2,3-dihydroxicinnamic acid [cytosol] + proton [cytosol]

425. 3-(2,3-Dihydroxyphenyl)propanoate diffusion extracellular to periplasm (DHPPPNtex)
   3-(2,3-Dihydroxyphenyl)propanoate [extracellular space] ⇌ 3-(2,3-Dihydroxyphenyl)propanoate [periplasm]

426. 3-(2,3-Dihydroxyphenyl)propanoate transport in via proton symport reversible, periplasmatic (DHPPPNt2rpp)
   3-(2,3-Dihydroxyphenyl)propanoate [periplasm] + proton [periplasm] ⇌ 3-(2,3-Dihydroxyphenyl)propanoate [cytosol] + proton [cytosol]

427. Digoxin 16-Glucuronide diffusion extracellular to periplasm (DIGOXIN_GLCtex)
   Digoxin 16-Glucuronide [extracellular space] ⇌ Digoxin 16-Glucuronide [periplasm]

428. Glucuronate transport in via proton symport Digoxin 16-Glucuronide, periplasmatic (DIGOXIN_GLCt2pp)
   Digoxin 16-Glucuronide [periplasm] + proton [periplasm] → Digoxin 16-Glucuronide [cytosol] + proton [cytosol]

429. beta-glucuronidase reaction product export Digoxin, periplasmatic (DIGOXINtepp)
   Digoxin [cytosol] → Digoxin [periplasm]

430. Digoxin diffusion extracellular to periplasm (DIGOXINtex)
   Digoxin [extracellular space] ⇌ Digoxin [periplasm]

431. Deoxyinosine diffusion extracellular to periplasm (DINtex)
   Deoxyinosine [extracellular space] ⇌ Deoxyinosine [periplasm]

432. deoxyinosine transport in via proton symport, periplasmatic (DINSt2pp)
   Deoxyinosine [periplasm] + proton [periplasm] → Deoxyinosine [cytosol] + proton [cytosol]

433. Deleobuvir Glucuronide diffusion extracellular to periplasm (DLB_GLCtex)
   Deleobuvir Glucuronide [extracellular space] ⇌ Deleobuvir Glucuronide [periplasm]

434. Glucuronate transport in via proton symport Deleobuvir Glucuronide, periplasmatic (DLB_GLCt2pp)
   Deleobuvir Glucuronide [periplasm] + proton [periplasm] → Deleobuvir Glucuronide [cytosol] + proton [cytosol]

435. beta-glucuronidase reaction product export Deleobuvir, periplasmatic (DLBtepp)
   Deleobuvir [cytosol] → Deleobuvir [periplasm]

436. Deleobuvir diffusion extracellular to periplasm (DLBtex)
   Deleobuvir [extracellular space] ⇌ Deleobuvir [periplasm]

437. Dimethylamine diffusion extracellular to periplasm (DMAtex)
   Dimethylamine [extracellular space] ⇌ Dimethylamine [periplasm]

438. Dimethylamine transport via proton symport, reversible, periplasmatic (DMAt2rpp)
   Dimethylamine [periplasm] + proton [periplasm] ⇌ Dimethylamine [cytosol] + proton [cytosol]

439. Dimethyl sulfoxide diffusion extracellular to periplasm (DMSOtex)
   Dimethyl sulfoxide [extracellular space] ⇌ Dimethyl sulfoxide [periplasm]

440. Dimethyl sulfide diffusion extracellular to periplasm (DMStex)
   Dimethyl sulfide [extracellular space] ⇌ Dimethyl sulfide [periplasm]

441. beta-glucuronidase reaction product export 5-O-Desmethyl Donepezil, periplasmatic (DNPZ_5DEStepp)
   5-O-Desmethyl Donepezil [cytosol] → 5-O-Desmethyl Donepezil [periplasm]

442. 5-O-Desmethyl Donepezil diffusion extracellular to periplasm (DNPZ_5DEStex)
   5-O-Desmethyl Donepezil [extracellular space] ⇌ 5-O-Desmethyl Donepezil [periplasm]

443. beta-glucuronidase reaction product export 6-O-Desmethyldonepezil, periplasmatic (DNPZ_6DEStepp)
   6-O-Desmethyldonepezil [cytosol] → 6-O-Desmethyldonepezil [periplasm]

444. 6-O-Desmethyldonepezil diffusion extracellular to periplasm (DNPZ_6DEStex)
   6-O-Desmethyldonepezil [extracellular space] ⇌ 6-O-Desmethyldonepezil [periplasm]

445. Donepezil Metabolite M11 diffusion extracellular to periplasm (DNPZ_M11tex)
   Donepezil Metabolite M11 [extracellular space] ⇌ Donepezil Metabolite M11 [periplasm]

446. Glucuronate transport in via proton symport Donepezil Metabolite M11, periplasmatic (DNPZ_M11t2pp)
   Donepezil Metabolite M11 [periplasm] + proton [periplasm] → Donepezil Metabolite M11 [cytosol] + proton [cytosol]

447. Donepezil Metabolite M12 diffusion extracellular to periplasm (DNPZ_M12tex)
   Donepezil Metabolite M12 [extracellular space] ⇌ Donepezil Metabolite M12 [periplasm]

448. Glucuronate transport in via proton symport Donepezil Metabolite M12, periplasmatic (DNPZ_M12t2pp)
   Donepezil Metabolite M12 [periplasm] + proton [periplasm] → Donepezil Metabolite M12 [cytosol] + proton [cytosol]

449. Donepezil Metabolite M13 diffusion extracellular to periplasm (DNPZ_M13tex)
   Donepezil Metabolite M13 [extracellular space] ⇌ Donepezil Metabolite M13 [periplasm]

450. Glucuronate transport in via proton symport Donepezil Metabolite M13, periplasmatic (DNPZ_M13t2pp)
   Donepezil Metabolite M13 [periplasm] + proton [periplasm] → Donepezil Metabolite M13 [cytosol] + proton [cytosol]

451. Donepezil Metabolite M14 diffusion extracellular to periplasm (DNPZ_M14tex)
   Donepezil Metabolite M14 [extracellular space] ⇌ Donepezil Metabolite M14 [periplasm]

452. Glucuronate transport in via proton symport Donepezil Metabolite M14, periplasmatic (DNPZ_M14t2pp)
   Donepezil Metabolite M14 [periplasm] + proton [periplasm] → Donepezil Metabolite M14 [cytosol] + proton [cytosol]

453. beta-glucuronidase reaction product export Donepezil Metabolite M9, periplasmatic (DNPZ_M9tepp)
   Donepezil Metabolite M9 [cytosol] → Donepezil Metabolite M9 [periplasm]

454. Donepezil Metabolite M9 diffusion extracellular to periplasm (DNPZ_M9tex)
   Donepezil Metabolite M9 [extracellular space] ⇌ Donepezil Metabolite M9 [periplasm]

455. Etravarine Dihydroxylated Glucuronide diffusion extracellular to periplasm (DOH_ETR_GLCtex)
   Etravarine Dihydroxylated Glucuronide [extracellular space] ⇌ Etravarine Dihydroxylated Glucuronide [periplasm]

456. Glucuronate transport in via proton symport Etravarine Dihydroxylated Glucuronide, periplasmatic (DOH_ETR_GLCt2pp)
   Etravarine Dihydroxylated Glucuronide [periplasm] + proton [periplasm] → Etravarine Dihydroxylated Glucuronide [cytosol] + proton [cytosol]

457. beta-glucuronidase reaction product export Etravarine Dihydroxylated (M4  M5  M6), periplasmatic (DOH_ETRtepp)
   Etravarine Dihydroxylated (M4, M5, M6) [cytosol] → Etravarine Dihydroxylated (M4, M5, M6) [periplasm]

458. Etravarine Dihydroxylated (M4, M5, M6) diffusion extracellular to periplasm (DOH_ETRtex)
   Etravarine Dihydroxylated (M4, M5, M6) [extracellular space] ⇌ Etravarine Dihydroxylated (M4, M5, M6) [periplasm]

459. Dihydroxyvoriconazole Glucuronide diffusion extracellular to periplasm (DOH_VCZ_GLCtex)
   Dihydroxyvoriconazole Glucuronide [extracellular space] ⇌ Dihydroxyvoriconazole Glucuronide [periplasm]

460. Glucuronate transport in via proton symport Dihydroxyvoriconazole Glucuronide, periplasmatic (DOH_VCZ_GLCt2pp)
   Dihydroxyvoriconazole Glucuronide [periplasm] + proton [periplasm] → Dihydroxyvoriconazole Glucuronide [cytosol] + proton [cytosol]

461. beta-glucuronidase reaction product export Dihydroxyvoriconazole, periplasmatic (DOH_VCZtepp)
   Dihydroxyvoriconazole [cytosol] → Dihydroxyvoriconazole [periplasm]

462. Dihydroxyvoriconazole diffusion extracellular to periplasm (DOH_VCZtex)
   Dihydroxyvoriconazole [extracellular space] ⇌ Dihydroxyvoriconazole [periplasm]

463. 2-deoxy-D-ribose diffusion extracellular to periplasm (DRIBtex)
   2-deoxy-D-ribose [extracellular space] ⇌ 2-deoxy-D-ribose [periplasm]

464. Deoxyribose transport via ABC system, periplasmatic (DRIBabcpp)
   ATP [cytosol] + 2-deoxy-D-ribose [periplasm] + Water [cytosol] → ADP [cytosol] + 2-deoxy-D-ribose [cytosol] + proton [cytosol] + hydrogenphosphate [cytosol]

465. Deoxyuridine diffusion extracellular to periplasm (DURItex)
   Deoxyuridine [extracellular space] ⇌ Deoxyuridine [periplasm]

466. deoxyuridine transport in via proton symport, periplasmatic (DURIt2pp)
   Deoxyuridine [periplasm] + proton [periplasm] → Deoxyuridine [cytosol] + proton [cytosol]

467. Dextrorphan O-Glucuronide diffusion extracellular to periplasm (DXO_GLCtex)
   Dextrorphan O-Glucuronide [extracellular space] ⇌ Dextrorphan O-Glucuronide [periplasm]

468. Glucuronate transport in via proton symport Dextrorphan O-Glucuronide, periplasmatic (DXO_GLCt2pp)
   Dextrorphan O-Glucuronide [periplasm] + proton [periplasm] → Dextrorphan O-Glucuronide [cytosol] + proton [cytosol]

469. beta-glucuronidase reaction product export Dextrorphan, periplasmatic (DXOtepp)
   Dextrorphan [cytosol] → Dextrorphan [periplasm]

470. Dextrorphan diffusion extracellular to periplasm (DXOtex)
   Dextrorphan [extracellular space] ⇌ Dextrorphan [periplasm]

471. Efavirenz Glucuronide diffusion extracellular to periplasm (EFV_GLCtex)
   Efavirenz Glucuronide [extracellular space] ⇌ Efavirenz Glucuronide [periplasm]

472. Glucuronate transport in via proton symport Efavirenz Glucuronide, periplasmatic (EFV_GLCt2pp)
   Efavirenz Glucuronide [periplasm] + proton [periplasm] → Efavirenz Glucuronide [cytosol] + proton [cytosol]

473. beta-glucuronidase reaction product export Efavirenz, periplasmatic (EFVtepp)
   Efavirenz [cytosol] → Efavirenz [periplasm]

474. Efavirenz diffusion extracellular to periplasm (EFVtex)
   Efavirenz [extracellular space] ⇌ Efavirenz [periplasm]

475. Eltrombopag Glucuronide (M2) diffusion extracellular to periplasm (ELTR_GLCtex)
   Eltrombopag Glucuronide (M2) [extracellular space] ⇌ Eltrombopag Glucuronide (M2) [periplasm]

476. Glucuronate transport in via proton symport Eltrombopag Glucuronide (M2), periplasmatic (ELTR_GLCt2pp)
   Eltrombopag Glucuronide (M2) [periplasm] + proton [periplasm] → Eltrombopag Glucuronide (M2) [cytosol] + proton [cytosol]

477. Eltrombopag M3 (Glucuronide Conjugate) diffusion extracellular to periplasm (ELTR_M3tex)
   Eltrombopag M3 (Glucuronide Conjugate) [extracellular space] ⇌ Eltrombopag M3 (Glucuronide Conjugate) [periplasm]

478. Glucuronate transport in via proton symport Eltrombopag M3 (Glucuronide Conjugate), periplasmatic (ELTR_M3t2pp)
   Eltrombopag M3 (Glucuronide Conjugate) [periplasm] + proton [periplasm] → Eltrombopag M3 (Glucuronide Conjugate) [cytosol] + proton [cytosol]

479. Eltrombopag M4 (Glucuronide Conjugate) diffusion extracellular to periplasm (ELTR_M4tex)
   Eltrombopag M4 (Glucuronide Conjugate) [extracellular space] ⇌ Eltrombopag M4 (Glucuronide Conjugate) [periplasm]

480. Glucuronate transport in via proton symport Eltrombopag M4 (Glucuronide Conjugate), periplasmatic (ELTR_M4t2pp)
   Eltrombopag M4 (Glucuronide Conjugate) [periplasm] + proton [periplasm] → Eltrombopag M4 (Glucuronide Conjugate) [cytosol] + proton [cytosol]

481. beta-glucuronidase reaction product export Eltrombopag, periplasmatic (ELTRtepp)
   Eltrombopag [cytosol] → Eltrombopag [periplasm]

482. Eltrombopag diffusion extracellular to periplasm (ELTRtex)
   Eltrombopag [extracellular space] ⇌ Eltrombopag [periplasm]

483. 17beta-estradiol 3-glucosiduronic acid diffusion extracellular to periplasm (ESTRADIOLGLCtex)
   17beta-estradiol 3-glucosiduronic acid [extracellular space] ⇌ 17beta-estradiol 3-glucosiduronic acid [periplasm]

484. Glucuronate transport in via proton symport estradiol-17-glucuronide, periplasmatic (ESTRADIOLGLCt2ipp)
   17beta-estradiol 3-glucosiduronic acid [periplasm] + proton [periplasm] → 17beta-estradiol 3-glucosiduronic acid [cytosol] + proton [cytosol]

485. beta-glucuronidase reaction product export estradiol, periplasmatic (ESTRADIOLtepp)
   Estradiol c [cytosol] → Estradiol c [periplasm]

486. estradiol diffusion extracellular to periplasm (ESTRADIOLtex)
   Estradiol c [extracellular space] ⇌ Estradiol c [periplasm]

487. 16-Glucuronide-estriol diffusion extracellular to periplasm (ESTRIOLGLCtex)
   16-Glucuronide-estriol [extracellular space] ⇌ 16-Glucuronide-estriol [periplasm]

488. Glucuronate transport in via proton symport estriol-16-glucuronide, periplasmatic (ESTRIOLGLCt2pp)
   16-Glucuronide-estriol [periplasm] + proton [periplasm] → 16-Glucuronide-estriol [cytosol] + proton [cytosol]

489. beta-glucuronidase reaction product export estriol, periplasmatic (ESTRIOLtepp)
   Estriol c [cytosol] → Estriol c [periplasm]

490. estriol diffusion extracellular to periplasm (ESTRIOLtex)
   Estriol c [extracellular space] ⇌ Estriol c [periplasm]

491. estrone 3-glucosiduronic acid diffusion extracellular to periplasm (ESTRONEGLCtex)
   estrone 3-glucosiduronic acid [extracellular space] ⇌ estrone 3-glucosiduronic acid [periplasm]

492. Glucuronate transport in via proton symport Estrone-3-glucuronide, periplasmatic (ESTRONEGLCt2pp)
   estrone 3-glucosiduronic acid [periplasm] + proton [periplasm] → estrone 3-glucosiduronic acid [cytosol] + proton [cytosol]

493. estrone diffusion extracellular to periplasm (ESTRONEtex)
   Estrone cytosol [extracellular space] ⇌ Estrone cytosol [periplasm]

494. beta-glucuronidase reaction product export estrone, periplasmatic (ESTRONEtpp)
   Estrone cytosol [cytosol] → Estrone cytosol [periplasm]

495. etha[c] diffusion extracellular to periplasm (ETHAtex)
   Ethanolamine [extracellular space] ⇌ Ethanolamine [periplasm]

496. Ethanolamine transport in via proton symport, periplasmatic (ETHAt2pp)
   Ethanolamine [periplasm] + proton [periplasm] → Ethanolamine [cytosol] + proton [cytosol]

497. ethanesulfonate diffusion extracellular to periplasm (ETHSO3tex)
   ethanesulfonate [extracellular space] ⇌ ethanesulfonate [periplasm]

498. ethanesulfonate transport via ABC system, periplasmatic (ETHSO3abcpp)
   ATP [cytosol] + ethanesulfonate [periplasm] + Water [cytosol] → ADP [cytosol] + ethanesulfonate [cytosol] + proton [cytosol] + hydrogenphosphate [cytosol]

499. ethanol diffusion extracellular to periplasm (ETOHtex)
   Ethanol [extracellular space] ⇌ Ethanol [periplasm]

500. ethanol reversible transport via proton symport, periplasmatic (ETOHt2rpp)
   Ethanol [periplasm] + proton [periplasm] ⇌ Ethanol [cytosol] + proton [cytosol]

501. Ezetimibe Glucuronide diffusion extracellular to periplasm (EZTMB_GLCtex)
   Ezetimibe Glucuronide [extracellular space] ⇌ Ezetimibe Glucuronide [periplasm]

502. Glucuronate transport in via proton symport Ezetimibe Glucuronide, periplasmatic (EZTMB_GLCt2pp)
   Ezetimibe Glucuronide [periplasm] + proton [periplasm] → Ezetimibe Glucuronide [cytosol] + proton [cytosol]

503. beta-glucuronidase reaction product export Ezetimibe, periplasmatic (EZTMBtepp)
   Ezetimibe [cytosol] → Ezetimibe [periplasm]

504. Ezetimibe diffusion extracellular to periplasm (EZTMBtex)
   Ezetimibe [extracellular space] ⇌ Ezetimibe [periplasm]

505. formaldehyde diffusion extracellular to periplasm (FALDtex)
   formaldehyde [extracellular space] ⇌ formaldehyde [periplasm]

506. Free Diffusion, periplasmatic (r1421pp)
   formaldehyde [periplasm] ⇌ formaldehyde [cytosol]

507. 5-Fluorocytosine diffusion extracellular to periplasm (FCSNtex)
   5-Fluorocytosine [extracellular space] ⇌ 5-Fluorocytosine [periplasm]

508. 5-fluorocytosine transport via Faciliated Diffusion, periplasmatic (FCSNtpp)
   5-Fluorocytosine [periplasm] ⇌ 5-Fluorocytosine [cytosol]

509. Fe2+ diffusion extracellular to periplasm (FE2tex)
   Fe2+ [extracellular space] ⇌ Fe2+ [periplasm]

510. iron (II) transport via ABC system, periplasmatic (FE2abcpp)
   ATP [cytosol] + Fe2+ [periplasm] + Water [cytosol] → ADP [cytosol] + Fe2+ [cytosol] + proton [cytosol] + hydrogenphosphate [cytosol]

511. Fe3+ diffusion extracellular to periplasm (FE3tex)
   Fe3+ [extracellular space] ⇌ Fe3+ [periplasm]

512. iron (III) transport via ABC system, periplasmatic (FE3abcpp), EC 3.6.3.30
   ATP [cytosol] + Fe3+ [periplasm] + Water [cytosol] → ADP [cytosol] + Fe3+ [cytosol] + proton [cytosol] + hydrogenphosphate [cytosol]

513. iron III transport, periplasmatic (FE3t4pp)
   Fe3+ [periplasm] → Fe3+ [cytosol]

514. Ferrichrome diffusion extracellular to periplasm (FECRMtex)
   Ferrichrome [extracellular space] ⇌ Ferrichrome [periplasm]

515. Ferrichrome transport via ABC module, periplasmatic (FECRMabcpp), EC 3.6.3.34
   ATP [cytosol] + Ferrichrome [periplasm] + Water [cytosol] → ADP [cytosol] + Ferrichrome [cytosol] + proton [cytosol] + hydrogenphosphate [cytosol]

516. Folate secretion, periplasmatic (FOLtepp)
   Folate [cytosol] → Folate [periplasm]

517. Folate diffusion extracellular to periplasm (FOLtex)
   Folate [extracellular space] ⇌ Folate [periplasm]

518. Formate diffusion extracellular to periplasm (FORtex)
   Formate [extracellular space] ⇌ Formate [periplasm]

519. formate transport in via proton symport, periplasmatic (FORt2rpp)
   Formate [periplasm] + proton [periplasm] ⇌ Formate [cytosol] + proton [cytosol]

520. D-Fructuronate diffusion extracellular to periplasm (FRUURtex)
   D-Fructuronate [extracellular space] ⇌ D-Fructuronate [periplasm]

521. D-fructuronate transport via proton symport, reversible, periplasmatic (FRUURt2rpp)
   D-Fructuronate [periplasm] + proton [periplasm] ⇌ D-Fructuronate [cytosol] + proton [cytosol]

522. D-Fructose diffusion extracellular to periplasm (FRUtex)
   D-Fructose [extracellular space] ⇌ D-Fructose [periplasm]

523. D-fructose transport via PEP:Pyr PTS, periplasmatic (FRUptspp)
   D-Fructose [periplasm] + Phosphoenolpyruvate [cytosol] → D-Fructose 1-phosphate [cytosol] + Pyruvate [cytosol]

524. L-Fucose 1-phosphate diffusion extracellular to periplasm (FUC1P_Ltex)
   L-Fucose 1-phosphate [extracellular space] ⇌ L-Fucose 1-phosphate [periplasm]

525. Fucose 1-phosphate transport via phosphate antiport, periplasmatic (F1PPtpp)
   L-Fucose 1-phosphate [periplasm] + 2 hydrogenphosphate [cytosol] ⇌ L-Fucose 1-phosphate [cytosol] + 2 hydrogenphosphate [periplasm]

526. Fumarate diffusion extracellular to periplasm (FUMtex)
   Fumarate [extracellular space] ⇌ Fumarate [periplasm]

527. Fumarate transport via proton symport (2 H), periplasmatic (FUMt2_2pp)
   Fumarate [periplasm] + 2 proton [periplasm] → Fumarate [cytosol] + 2 proton [cytosol]

528. Fumarate transport via diffusion, periplasmatic (FUMtpp)
   Fumarate [cytosol] ⇌ Fumarate [periplasm]

529. fumarate irreversible transport via symport, periplasmatic (FUMt2pp)
   Fumarate [periplasm] + proton [periplasm] → Fumarate [cytosol] + proton [cytosol]

530. fluvstatin-glucuronide diffusion extracellular to periplasm (FVSGLUCtex)
   fluvstatin-glucuronide [extracellular space] ⇌ fluvstatin-glucuronide [periplasm]

531. Glucuronate transport in via proton symport fluvstatin-glucuronide, periplasmatic (FVSGLUCt2pp)
   fluvstatin-glucuronide [periplasm] + proton [periplasm] → fluvstatin-glucuronide [cytosol] + proton [cytosol]

532. des-isopropyl-dihydro-fluvastatin-tetranor-glucuronide diffusion extracellular to periplasm (FVSTETGLUtex)
   des-isopropyl-dihydro-fluvastatin-tetranor-glucuronide [extracellular space] ⇌ des-isopropyl-dihydro-fluvastatin-tetranor-glucuronide [periplasm]

533. Glucuronate transport in via proton symport des-isopropyl-dihydro-fluvastatin-tetranor-glucuronide, periplasmatic (FVSTETGLUt2pp)
   des-isopropyl-dihydro-fluvastatin-tetranor-glucuronide [periplasm] + proton [periplasm] → des-isopropyl-dihydro-fluvastatin-tetranor-glucuronide [cytosol] + proton [cytosol]

534. beta-glucuronidase reaction product export des-isopropyl-dihydro-fluvastatin-tetranor, periplasmatic (FVSTETtepp)
   des-isopropyl-dihydro-fluvastatin-tetranor [cytosol] → des-isopropyl-dihydro-fluvastatin-tetranor [periplasm]

535. des-isopropyl-dihydro-fluvastatin-tetranor diffusion extracellular to periplasm (FVSTETtex)
   des-isopropyl-dihydro-fluvastatin-tetranor [extracellular space] ⇌ des-isopropyl-dihydro-fluvastatin-tetranor [periplasm]

536. beta-glucuronidase reaction product export fluvastatin, periplasmatic (FVStepp)
   fluvastatin [cytosol] → fluvastatin [periplasm]

537. fluvastatin diffusion extracellular to periplasm (FVStex)
   fluvastatin [extracellular space] ⇌ fluvastatin [periplasm]

538. D-Glucose 6-phosphate diffusion extracellular to periplasm (G6Ptex)
   D-Glucose 6-phosphate [extracellular space] ⇌ D-Glucose 6-phosphate [periplasm]

539. Glucose-6-phosphate transport via phosphate antiport, periplasmatic (G6Pt6_2pp)
   D-Glucose 6-phosphate [periplasm] + 2 hydrogenphosphate [cytosol] → D-Glucose 6-phosphate [cytosol] + 2 hydrogenphosphate [periplasm]

540. D-Galactonate diffusion extracellular to periplasm (GALCTN_Dtex)
   D-Galactonate [extracellular space] ⇌ D-Galactonate [periplasm]

541. D-galactonate transport via proton symport, reversible, periplasmatic (GALCTNt2rpp)
   D-Galactonate [periplasm] + proton [periplasm] ⇌ D-Galactonate [cytosol] + proton [cytosol]

542. D-Galactarate diffusion extracellular to periplasm (GALCT_Dtex)
   D-Galactarate [extracellular space] ⇌ D-Galactarate [periplasm]

543. galactarate transport in via proton symport, periplasmatic (GALACtpp)
   D-Galactarate [periplasm] + proton [periplasm] ⇌ D-Galactarate [cytosol] + proton [cytosol]

544. galactitol diffusion extracellular to periplasm (GALTtex)
   galactitol [extracellular space] ⇌ galactitol [periplasm]

545. Galactitol transport via PEP:Pyr PTS, periplasmatic (GALTptspp)
   galactitol [periplasm] + Phosphoenolpyruvate [cytosol] → Galactitol 1-phosphate [cytosol] + Pyruvate [cytosol]

546. galacturonate transport in via proton symport, periplasmatic (GALURt2rpp)
   D-Galacturonate [cytosol] + proton [cytosol] ⇌ D-Galacturonate [periplasm] + proton [periplasm]

547. D-Galacturonate diffusion extracellular to periplasm (GALURtex)
   D-Galacturonate [extracellular space] ⇌ D-Galacturonate [periplasm]

548. D-Galactose diffusion extracellular to periplasm (GALtex)
   D-Galactose [extracellular space] ⇌ D-Galactose [periplasm]

549. D-galactose transport via ABC system, periplasmatic (GALabcpp), EC 3.6.3.17
   ATP [cytosol] + D-Galactose [periplasm] + Water [cytosol] → ADP [cytosol] + D-Galactose [cytosol] + proton [cytosol] + hydrogenphosphate [cytosol]

550. Galactose Transport (Uniport), periplasmatic (GALt1rpp)
   D-Galactose [periplasm] ⇌ D-Galactose [cytosol]

551. D-Galactose Transport via Proton Symport, periplasmatic (GALt2_2ipp)
   D-Galactose [periplasm] + 2 proton [periplasm] → D-Galactose [cytosol] + 2 proton [cytosol]

552. D-Glucosamine diffusion extracellular to periplasm (GAMtex)
   D-Glucosamine [extracellular space] ⇌ D-Glucosamine [periplasm]

553. D-glucosamine transport via PEP:Pyr PTS, periplasmatic (GAMptspp)
   D-Glucosamine [periplasm] + Phosphoenolpyruvate [cytosol] → D-Glucosamine 6-phosphate [cytosol] + Pyruvate [cytosol]

554. gamma-butyrobetaine transport, periplasmatic (GBBTNtpp)
   gamma-butyrobetaine [cytosol] → gamma-butyrobetaine [periplasm]

555. Glycocholate diffusion extracellular to periplasm (GCHOLAtex)
   glycocholate [extracellular space] ⇌ glycocholate [periplasm]

556. glucuronide-conjugate of 3-methoxy-acetaminophen diffusion extracellular to periplasm (GLC3MEACPtex)
   glucuronide-conjugate of 3-methoxy-acetaminophen [extracellular space] ⇌ glucuronide-conjugate of 3-methoxy-acetaminophen [periplasm]

557. Glucuronate transport in via proton symport glucuronide-conjugate of 3-methoxy-acetaminophen, periplasmatic (GLC3MEACPt2pp)
   glucuronide-conjugate of 3-methoxy-acetaminophen [periplasm] + proton [periplasm] → glucuronide-conjugate of 3-methoxy-acetaminophen [cytosol] + proton [cytosol]

558. D-gluconate diffusion extracellular to periplasm (GLCNtex)
   D-gluconate [extracellular space] ⇌ D-gluconate [periplasm]

559. D-gluconate transport via proton symport, reversible, periplasmatic (GLCNt2rpp)
   D-gluconate [periplasm] + proton [periplasm] ⇌ D-gluconate [cytosol] + proton [cytosol]

560. D-glucarate(2-) diffusion extracellular to periplasm (GLCRtex)
   D-glucarate(2-) [extracellular space] ⇌ D-glucarate(2-) [periplasm]

561. glucarate transport in via proton symport, periplasmatic (GLCRt2pp)
   D-glucarate(2-) [periplasm] + proton [periplasm] ⇌ D-glucarate(2-) [cytosol] + proton [cytosol]

562. D-glucuronate diffusion extracellular to periplasm (GLCURtex)
   D-glucuronate [extracellular space] ⇌ D-glucuronate [periplasm]

563. glucuronate transport in via proton symport, periplasmatic (GLCURt2rpp)
   D-glucuronate [periplasm] + proton [periplasm] ⇌ D-glucuronate [cytosol] + proton [cytosol]

564. D-glucose diffusion extracellular to periplasm (GLC_Dtex)
   D-glucose [extracellular space] ⇌ D-glucose [periplasm]

565. D-glucose transport via ABC system, periplasmatic (GLCabcpp), EC 3.6.3.17
   ATP [cytosol] + D-glucose [periplasm] + Water [cytosol] → ADP [cytosol] + D-glucose [cytosol] + proton [cytosol] + hydrogenphosphate [cytosol]

566. D-glucose transport via PEP:Pyr PTS, periplasmatic (GLCptspp)
   D-glucose [periplasm] + Phosphoenolpyruvate [cytosol] → D-Glucose 6-phosphate [cytosol] + Pyruvate [cytosol]

567. L-glutamine diffusion extracellular to periplasm (GLN_Ltex)
   L-glutamine [extracellular space] ⇌ L-glutamine [periplasm]

568. L-glutamine transport via ABC system, periplasmatic (GLNabcpp), EC 3.6.3.21
   ATP [cytosol] + L-glutamine [periplasm] + Water [cytosol] → ADP [cytosol] + L-glutamine [cytosol] + proton [cytosol] + hydrogenphosphate [cytosol]

569. L-glutamine reversible transport via proton symport, periplasmatic (GLNt2rpp)
   L-glutamine [periplasm] + proton [periplasm] ⇌ L-glutamine [cytosol] + proton [cytosol]

570. Galantamine Glucuronide diffusion extracellular to periplasm (GLTMN_GLCtex)
   Galantamine Glucuronide [extracellular space] ⇌ Galantamine Glucuronide [periplasm]

571. Glucuronate transport in via proton symport Galantamine Glucuronide, periplasmatic (GLTMN_GLCt2pp)
   Galantamine Glucuronide [periplasm] + proton [periplasm] → Galantamine Glucuronide [cytosol] + proton [cytosol]

572. beta-glucuronidase reaction product export Galantamine, periplasmatic (GLTMNtepp)
   Galantamine [cytosol] → Galantamine [periplasm]

573. Galantamine diffusion extracellular to periplasm (GLTMNtex)
   Galantamine [extracellular space] ⇌ Galantamine [periplasm]

574. L-glutamate diffusion extracellular to periplasm (GLU_Ltex)
   L-glutamate [extracellular space] ⇌ L-glutamate [periplasm]

575. L-glutamate transport via ABC system, periplasmatic (GLUabcpp), EC 3.6.3.21
   ATP [cytosol] + L-glutamate [periplasm] + Water [cytosol] → ADP [cytosol] + L-glutamate [cytosol] + proton [cytosol] + hydrogenphosphate [cytosol]

576. L-glutamate transport in via proton symport, periplasmatic (GLUt2pp)
   L-glutamate [periplasm] + proton [periplasm] → L-glutamate [cytosol] + proton [cytosol]

577. Major Facilitator (Mfs) Tcdb:2.A.18.6.3, periplasmatic (r1144pp)
   L-glutamate [periplasm] + Sodium [periplasm] → L-glutamate [cytosol] + Sodium [cytosol]